# Riboflavin metabolism - Idiomarina sp. OT37-5b
KEGG pathway idt00740
Organism: Idiomarina sp. OT37-5b (Prokaryotes > Bacteria > other Gammaproteobacteria > Idiomarina)
Derived from the reference map by orthology, which does not show that the pathway is active here.
Class: Metabolism > Metabolism of cofactors and vitamins

Riboflavin biosynthesis, plants and bacteria, GTP => riboflavin/FMN/FAD (module M00125, complete in this genome):
(1) GTP => 2,5-Diamino-6-(5-phospho-D-ribosylamino)pyrimidin-4(3H)-one. GTP + 4 H2O <=> Formate + 2,5-Diamino-6-(5-phospho-D-ribosylamino)pyrimidin-4(3H)-one + 2 Orthophosphate (R00425, EC 3.5.4.25). Catalysed by 3,4-dihydroxy 2-butanone 4-phosphate synthase / GTP cyclohydrolase II: ribB (C5610_09250).
(2) 2,5-Diamino-6-(5-phospho-D-ribosylamino)pyrimidin-4(3H)-one => 5-Amino-6-(5'-phosphoribosylamino)uracil. 2,5-Diamino-6-(5-phospho-D-ribosylamino)pyrimidin-4(3H)-one + H2O <=> 5-Amino-6-(5'-phosphoribosylamino)uracil + Ammonia (R03459, EC 3.5.4.26). Catalysed by diaminohydroxyphosphoribosylaminopyrimidine deaminase / 5-amino-6-(5-phosphoribosylamino)uracil reductase: ribD (C5610_09255).
(3) 5-Amino-6-(5'-phosphoribosylamino)uracil => 5-Amino-6-(5'-phospho-D-ribitylamino)uracil. 5-Amino-6-(5'-phospho-D-ribitylamino)uracil + NADP+ <=> 5-Amino-6-(5'-phosphoribosylamino)uracil + NADPH + H+ (R03458, EC 1.1.1.193). Catalysed by diaminohydroxyphosphoribosylaminopyrimidine deaminase / 5-amino-6-(5-phosphoribosylamino)uracil reductase: ribD.
(4) 5-Amino-6-(5'-phospho-D-ribitylamino)uracil => 5-Amino-6-(1-D-ribitylamino)uracil. 5-Amino-6-(5'-phospho-D-ribitylamino)uracil + H2O <=> 5-Amino-6-(1-D-ribitylamino)uracil + Orthophosphate (R07280, EC 3.1.3.104). Catalysed by FMN hydrolase / 5-amino-6-(5-phospho-D-ribitylamino)uracil phosphatase: C5610_13230.
(5) New starting compound: D-Ribulose 5-phosphate => L-3,4-Dihydroxybutan-2-one 4-phosphate. D-Ribulose 5-phosphate <=> L-3,4-Dihydroxybutan-2-one 4-phosphate + Formate (R07281, EC 4.1.99.12). Catalysed by 3,4-dihydroxy 2-butanone 4-phosphate synthase / GTP cyclohydrolase II: ribB.
(6) 5-Amino-6-(1-D-ribitylamino)uracil + L-3,4-Dihydroxybutan-2-one 4-phosphate => 6,7-Dimethyl-8-(D-ribityl)lumazine. 5-Amino-6-(1-D-ribitylamino)uracil + L-3,4-Dihydroxybutan-2-one 4-phosphate <=> 6,7-Dimethyl-8-(D-ribityl)lumazine + 2 H2O + Orthophosphate (R04457, EC 2.5.1.78). Catalysed by 6,7-dimethyl-8-ribityllumazine synthase: C5610_11105.
(7) 6,7-Dimethyl-8-(D-ribityl)lumazine => Riboflavin. 2 6,7-Dimethyl-8-(D-ribityl)lumazine <=> Riboflavin + 5-Amino-6-(1-D-ribitylamino)uracil (R00066, EC 2.5.1.9). Catalysed by riboflavin synthase: C5610_06755.
(8) Riboflavin => FMN. ATP + Riboflavin <=> ADP + FMN (R00549, EC 2.7.1.26). Catalysed by riboflavin kinase / FMN adenylyltransferase: C5610_03060.
(9) FMN => FAD. ATP + FMN <=> Diphosphate + FAD (R00161, EC 2.7.7.2). Catalysed by riboflavin kinase / FMN adenylyltransferase: C5610_03060.

Further reactions:
* FMN => Riboflavin. FMN + H2O <=> Riboflavin + Orthophosphate (R00548, EC 3.1.3.102). Catalysed by FMN hydrolase / 5-amino-6-(5-phospho-D-ribitylamino)uracil phosphatase: C5610_13230.
* Riboflavin => Reduced riboflavin. Reduced riboflavin + NADP+ <=> Riboflavin + NADPH + H+ (R05707, EC 1.5.1.41). Catalysed by NAD(P)H-flavin reductase: C5610_12245.
* FMN => Reduced FMN. Reduced FMN + NAD+ <=> FMN + NADH + H+ (R05705, EC 1.5.1.41). Catalysed by NAD(P)H-flavin reductase: C5610_12245.
* Dimethylallyl phosphate + Reduced FMN => Prenylated FMNH2. Dimethylallyl phosphate + Reduced FMN <=> Prenylated FMNH2 + Orthophosphate (R11225, EC 2.5.1.129). Catalysed by flavin prenyltransferase: C5610_11785.
* Riboflavin => Reduced riboflavin. Reduced riboflavin + NAD+ <=> Riboflavin + NADH + H+ (R09750, EC 1.5.1.41). Catalysed by NAD(P)H-flavin reductase: C5610_12245.
* Dimethylallyl diphosphate => Dimethylallyl phosphate. Dimethylallyl diphosphate + H2O <=> Dimethylallyl phosphate + Orthophosphate (R12896, EC 3.6.1.-). Catalysed by ADP-ribose diphosphatase: C5610_09760.

Compounds on the reference map, across all species:
FAD; GTP; FMN; D-Ribulose 5-phosphate; Dimethylallyl diphosphate; Riboflavin; Ribitol; Reduced riboflavin; 5-Amino-6-(5'-phosphoribosylamino)uracil; 2,5-Diamino-6-(5-phospho-D-ribosylamino)pyrimidin-4(3H)-one; FADH2; Prenol; Lumichrome; Reduced FMN; Dimethylbenzimidazole; 6,7-Dimethyl-8-(D-ribityl)lumazine; 5-Amino-6-(5'-phospho-D-ribitylamino)uracil; 5-Amino-6-(1-D-ribitylamino)uracil; 7-Hydroxy-6-methyl-8-ribityllumazine; L-3,4-Dihydroxybutan-2-one 4-phosphate; 2-Amino-5-formylamino-6-(5-phospho-D-ribosylamino)pyrimidin-4(3H)-one; 2,5-Diamino-6-(5-phospho-D-ribitylamino)pyrimidin-4(3H)-one; Dimethylallyl phosphate; Prenylated FMNH2

Modules complete in this genome:
* Riboflavin biosynthesis, plants and bacteria, GTP => riboflavin/FMN/FAD (M00125)

Related pathways:
* Pentose phosphate pathway; Pentose and glucuronate interconversions; Purine metabolism; Porphyrin metabolism; Terpenoid backbone biosynthesis
